# Cardiolipin Biosynthesis CL(14:1(11Z)/22:1(11Z)/14:1(9Z)/22:1(11Z)) (SMP0009479, PW010337)

Organism: Saccharomyces cerevisiae
Category: Metabolic

## Description
The biosynthesis of cardiolipin (CL) begins in the endoplasmic reticulum. Glycerone phosphate interacts with an NADPH resulting in the release of NADP and glycerol 3-phosphate. Glycerol 3-phosphate reacts with glycerol-3-phosphate O-acyltransferase resulting in the release of 1-acyl-sn-glycerol 3-phosphate (lysophosphatidic acid or LysoPA). The resulting compound reacts with an acyl-CoA via lysophosphatidate acyltransferase, resulting in the release of a phosphatidic acid (PA or 1,2-diacyl-sn-glycerol 3-phosphate). Phosphatidic acid is transported to the mitochondrial outer membrane. Once in, it gets transported into the mitochondrial inner membrane. The phosphatidic acid reacts with cytidine triphosphate through a phosphatidate cytidyltransferase resulting in the release of a CDP-diacylglycerol (CDP-DG). The resulting compound reacts with a glycerol 3-phosphate through a CDP-diacylglycerol-glycerol-3-phosphate 3-phosphatidyltransferase resulting in the release of cytidine monophosphate and phosphatidylglycerophosphate (PGP). PGP reacts with phosphatidylglycerophosphatase GEP4 resulting in the release of phosphatidylglycerol (PG). PG reacts with a CDP-DG through a cardiolipin synthase resulting in the release of CL and cytidine monophosphate. Cardiolipin remodelling begins with the removal of an acyl chain to form 1-monolysocardiolipin (1-MLCL) via the lipase Cld1p. This is followed by the enzyme Taz1p transferring an acyl chain from a phospholipid (e.g. phosphatidylcholine) to reform cardiolipin.

## Reactions and transport
1. Hydrogen Ion + Glycerone phosphate + NADPH => NADP + Glycerol 3-phosphate
2. (2E)-Hexadecenoyl-CoA + Glycerol 3-phosphate => Coenzyme A + 1-palmitoylglycerol 3-phosphate; enzyme: Glycerol-3-phosphate O-acyltransferase (GPT2, SCT1)
3. Palmityl-CoA + 1-palmitoylglycerol 3-phosphate => Coenzyme A + PA(14:1(11Z)/22:1(11Z)); enzyme: oleoyl-CoA: lysophosphatidate acyltransferase (LOA1, ALE1, TGL4, SLC1, TGL5)
4. Transport: PA(14:1(11Z)/22:1(11Z)) [Mitochondrial Outer Membrane] => PA(14:1(11Z)/22:1(11Z)) [Inner Membrane]; transporter: Ups1/Mdm35p heterodimer (UPS1, MDM35)
5. Transport: PA(14:1(11Z)/22:1(11Z)) [Endoplasmic Reticulum] => PA(14:1(11Z)/22:1(11Z)) [Mitochondrial Outer Membrane]; transporter: ERMES COMPLEX (MMM1, MDM12, MDM10, MDM34)
6. PA(14:1(11Z)/22:1(11Z)) + Cytidine triphosphate + Hydrogen Ion => Pyrophosphate + CDP-DG(16:0/16:0); enzyme: Phosphatidate cytidylyltransferase (CDS1, TAM41); EC 2.7.7.41
7. Glycerol 3-phosphate + CDP-DG(16:0/16:0) => Cytidine monophosphate + PGP(14:1(11Z)/22:1(11Z)) + Hydrogen Ion; enzyme: CDP-diacylglycerol--glycerol-3-phosphate 3-phosphatidyltransferase (PGS1); EC 2.7.8.5
8. Water + PGP(14:1(11Z)/22:1(11Z)) => PG(14:1(11Z)/22:1(11Z)) + Phosphate; enzyme: Phosphatidylglycerophosphatase GEP4, mitochondrial (GEP4); EC 3.1.3.27
9. PG(14:1(11Z)/22:1(11Z)) + CDP-DG(16:0/16:0) => Cytidine monophosphate + Hydrogen Ion + CL(14:1(11Z)/22:1(11Z)/14:1(9Z)/22:1(11Z)); enzyme: Cardiolipin synthase (CMP-forming) (CRD1); EC 2.7.8.41
10. CL(14:1(11Z)/22:1(11Z)/14:1(9Z)/22:1(11Z)) => CL(14:1(11Z)/22:1(11Z)/14:1(9Z)/22:1(11Z)) (the change is not specified)
11. CL(14:1(11Z)/22:1(11Z)/14:1(9Z)/22:1(11Z)) => 1-MLCL(0:0/16:0/16:0/16:0); enzyme: lipase Cldp1 (CENPK1137D_3078)
12. 1-MLCL(0:0/16:0/16:0/16:0) => 2-MLCL(16:0/16:0/16:0/0:0)
13. 2-MLCL(16:0/16:0/16:0/0:0) => 2-MLCL(16:0/16:0/16:0/0:0) (the change is not specified)
14. 2-MLCL(16:0/16:0/16:0/0:0) => CL(14:1(11Z)/22:1(11Z)/14:1(9Z)/22:1(11Z)); enzyme: transacylase Taz1p (CENPK1137D_1833)

## Proteins
Glycerol-3-phosphate O-acyltransferase 2 (GPT2, P36148); Glycerol-3-phosphate O-acyltransferase 1 (SCT1, P32784); acyl-CoA:lyso-phospholipid acyltransferase (ALE1, Q08548); Probable 1-acyl-sn-glycerol-3-phosphate acyltransferase (SLC1, P33333); Lipase 4 (TGL4, P36165); Lysophosphatidic acid:oleoyl-CoA acyltransferase 1 (LOA1, Q06508); Lipase 5 (TGL5, Q12043); CDP-diacylglycerol--glycerol-3-phosphate 3-phosphatidyltransferase (PGS1, P25578); Phosphatidate cytidylyltransferase, mitochondrial (TAM41, P53230); Phosphatidylglycerophosphatase GEP4, mitochondrial (GEP4, P38812); Protein UPS1, mitochondrial (UPS1, Q05776); Mitochondrial distribution and morphology protein 34 (MDM34, P53083); Phosphatidate cytidylyltransferase (CDS1, P38221); Mitochondrial distribution and morphology protein 35 (MDM35, O60200); Maintenance of mitochondrial morphology protein 1 (MMM1, P41800); Mitochondrial distribution and morphology protein 10 (MDM10, P18409); Mitochondrial distribution and morphology protein 12 (MDM12, Q92328); Cardiolipin synthase (CMP-forming) (CRD1, Q07560); lipase Cldp1 (CENPK1137D_3078, N1P9W4); transacylase Taz1p (CENPK1137D_1833, N1NWI7)

## Metabolites
(2E)-Hexadecenoyl-CoA; 1-MLCL(0:0/16:0/16:0/16:0); 1-palmitoylglycerol 3-phosphate; 2-MLCL(16:0/16:0/16:0/0:0); CDP-DG(16:0/16:0); CL(14:1(11Z)/22:1(11Z)/14:1(9Z)/22:1(11Z)); Coenzyme A; Cytidine monophosphate; Cytidine triphosphate; Glycerol 3-phosphate; Glycerone phosphate; Hydrogen Ion; NADP; NADPH; PA(14:1(11Z)/22:1(11Z)); PG(14:1(11Z)/22:1(11Z)); PGP(14:1(11Z)/22:1(11Z)); Palmityl-CoA; Phosphate; Pyrophosphate; Water